Taurine and hypotaurine metabolism in Sphingobacterium thalpophilum
Subsystem of 259.5 (emmamglass/ProbioticsAndWomensHealth), a genome-scale metabolic model of Sphingobacterium thalpophilum. It holds 3 reactions and 4 genes.
The model file names no subsystems; reactions are grouped by the subsystem or pathway that their identifiers have in BiGG, VMH, KEGG or MetaCyc, so a group may be only a fragment of its pathway.
The model names genes by KEGG entries, such as palh:B1H58_05780. These are probably homologs, not this organism's own genes.

1. Taurine, 2-oxoglutarate:O2 oxidoreductase (sulfite-forming) (rxn03630_c), EC 1.14.11.17
   2-Oxoglutarate + Taurine + O2 => Aminoacetaldehyde + Succinate + Sulfite + CO2  (cytosol)
   Genes: palh:B1H58_05780

2. (5-L-Glutamyl)-Peptide:Taurine 5-Glutamyltransferase (rxn06025_c), EC 2.3.2.2
   (5-L-Glutamyl)-peptide + Taurine <=> 5-Glutamyl-taurine + Peptide  (cytosol)
   Genes: stha:NCTC11429_01119 or stha:NCTC11429_00353

3. Acetate Kinase (Ec:2.7.2.1) (rxn34299_c), EC 2.7.2.15
   ATP + Acetate <=> ADP + Acetylphosphate  (cytosol)
   Genes: achr:C2U31_11105

Genes: palh:B1H58_05780, stha:NCTC11429_01119, stha:NCTC11429_00353, achr:C2U31_11105